Secondary transporters in an organism or community that the file does not name
Subsystem of SRR9220673.asm1 (Gibbons-Lab/2021_microbiome_course_data), a genome-scale metabolic model of an organism or community that the file does not name. It holds 10 reactions and 8 genes.
The model file names no subsystems; reactions are grouped by the subsystem or pathway that their identifiers have in BiGG, VMH, KEGG or MetaCyc, so a group may be only a fragment of its pathway.

1. ABG4t2
   4-aminobenzoate-glutamate [extracellular space] + H+ [extracellular space] => 4-aminobenzoate-glutamate [cytosol] + H+ [cytosol]
   Genes: k141_366_46

2. CAt6
   Calcium [cytosol] + Sodium [extracellular space] <=> Calcium [extracellular space] + Sodium [cytosol]
   Genes: k141_242_11

3. CELBt2
   Cellobiose [extracellular space] + H+ [extracellular space] => Cellobiose [cytosol] + H+ [cytosol]
   Genes: k141_270_21

4. GALt2_3
   Beta D-Galactose [extracellular space] + H+ [extracellular space] => Beta D-Galactose [cytosol] + H+ [cytosol]
   Genes: k141_270_21

5. GLCAt2
   Alpha D-glucose [extracellular space] + H+ [extracellular space] => Alpha D-glucose [cytosol] + H+ [cytosol]
   Genes: k141_270_21

6. MALt3r
   H+ [extracellular space] + L-Malate [cytosol] => H+ [cytosol] + L-Malate [extracellular space]
   Genes: k141_57_4

7. D sorbitol transport in via proton symport (SBTt2)
   H+ [extracellular space] + D-Sorbitol [extracellular space] => H+ [cytosol] + D-Sorbitol [cytosol]
   Genes: k141_270_21 or k141_364_46

8. XANt3
   Uracil [extracellular space] + Xanthine [extracellular space] => Uracil [cytosol] + Xanthine [cytosol]
   Genes: k141_160_2

9. Major Facilitator(MFS) TCDB:2.A.18.6.3 (r1143)
   L-Aspartate [extracellular space] + Sodium [extracellular space] => L-Aspartate [cytosol] + Sodium [cytosol]
   Genes: k141_319_7

10. Major Facilitator(MFS) TCDB:2.A.1.14.6 (r2136)
   Sodium [extracellular space] + Phosphate [extracellular space] => Sodium [cytosol] + Phosphate [cytosol]
   Genes: k141_83_8

Genes: k141_366_46, k141_242_11, k141_270_21, k141_57_4, k141_364_46, k141_160_2, k141_319_7, k141_83_8